SsalmonicidaATCC50377 (maureencarey/paradigm): Glycerolipid metabolism
Organism: an organism or community that the file does not name
10 reactions and 5 genes.
The model file names no subsystems; reactions are grouped by the subsystem or pathway that their identifiers have in BiGG, VMH, KEGG or MetaCyc, so a group may be only a fragment of its pathway.

1. Alcohol dehydrogenase  glycerol  NADP (ALCD19y), EC 1.1.1.72, 1.1.1.2, 1.1.1.372, 1.1.1.21
   D-Glyceraldehyde + H+ + Nicotinamide adenine dinucleotide phosphate - reduced -> Glycerol + Nicotinamide adenine dinucleotide phosphate  (cytosol)
   Genes: SS50377_13549-t26_1-p1

2. Glycerol dehydrogenase  NADP dependent (GLYCDy), EC 1.1.1.156
   Glycerol + Nicotinamide adenine dinucleotide phosphate -> Dihydroxyacetone + H+ + Nicotinamide adenine dinucleotide phosphate - reduced  (cytosol)
   Genes: SS50377_16291-t26_1-p1

3. Long-chain acyl-CoA synthetase (18:1(11Z)) (FACOAL18111Z)
   ATP + Coenzyme A + Octadecenoate (n-C18:1) -> AMP + (11Z)-octadecenoyl-coa + Diphosphate  (cytosol)
   Genes: SS50377_12250-t26_1-p1

4. Glycerol-3-phosphate: acyl-coa acyltransferase (18:1(11Z)) (G3PAT181_1)
   Glycerol 3-phosphate + (11Z)-octadecenoyl-coa -> 1-octadec-11-enoyl-sn-glycerol 3-phosphate + Coenzyme A  (cytosol)
   Genes: SS50377_11073-t26_1-p1

5. D-Glyceraldehyde dehydrogenase (GLYALDDr), EC 1.2.1.3
   D-Glyceraldehyde + H2O + Nicotinamide adenine dinucleotide -> (R)-Glycerate + 2 H+ + Nicotinamide adenine dinucleotide - reduced  (cytosol)
   Genes: SS50377_17068-t26_1-p1

6. Glycerol-3-phosphate: acyl-coa acyltransferase (16:0) (G3PAT160_1), EC 2.3.1.15
   Glycerol 3-phosphate + Palmitoyl-CoA (n-C16:0CoA) -> 1-hexadecanoyl-sn-glycerol 3-phosphate + Coenzyme A  (cytosol)
   Genes: SS50377_11073-t26_1-p1

7. Long-chain acyl-CoA synthetase (18:1(9Z)) (FACOAL181_1)
   ATP + Coenzyme A + Octadecenoate (18:1(9Z)) -> AMP + (9Z)-octadecenoyl-coa + Diphosphate  (cytosol)
   Genes: SS50377_12250-t26_1-p1

8. Glycerol-3-phosphate: acyl-coa acyltransferase (18:1(9Z)) (G3PAT1819Z)
   Glycerol 3-phosphate + (9Z)-octadecenoyl-coa -> 1-octadec-9-enoyl-sn-glycerol 3-phosphate + Coenzyme A  (cytosol)
   Genes: SS50377_11073-t26_1-p1

9. Long-chain acyl-CoA synthetase (18:0) (FACOAL180_1)
   ATP + Coenzyme A + Octadecanoate (n-C18:0) -> AMP + Octadecanoyl-coa + Diphosphate  (cytosol)
   Genes: SS50377_12250-t26_1-p1

10. Glycerol-3-phosphate: acyl-coa acyltransferase (18:0) (G3PAT180_1)
   Glycerol 3-phosphate + Octadecanoyl-coa -> 1-octadecanoyl-sn-glycerol 3-phosphate + Coenzyme A  (cytosol)
   Genes: SS50377_11073-t26_1-p1